Valine, leucine, and isoleucine metabolism in Shigella dysenteriae Sd197
Subsystem of AGORA 1.03 Shigella dysenteriae Sd197, a genome-scale metabolic model of Shigella dysenteriae Sd197. It holds 29 reactions and 25 genes.

reaction | equation | compartment | EC | gene rule | PMID
DHAD1: dihydroxy-acid dehydratase (2,3-dihydroxy-3-methylbutanoate) | (R)-2,3-Dihydroxy-3-methylbutanoate → 3-methyl-2-oxobutanoate + H2O | cytosol | 4.2.1.9 | 300267.13.peg.4690 | -
3MOBS: 3-methyl-2-oxobutanoate synthase | 3-Carboxy-3-hydroxy-4-methylpentanoate + CoA + H+ ⇌ 3-methyl-2-oxobutanoate + Acetyl-CoA + H2O | cytosol | - | 300267.13.peg.120 | -
OIVD2: 2-oxoisovalerate dehydrogenase (acylating; 3-methyl-2-oxobutanoate) | 3-methyl-2-oxobutanoate + CoA + NAD+ → CO2 + isobutyryl-CoA(4-) + NADH | cytosol | 1.2.1.25 | - | -
ACOADH2: acyl-CoA dehydrogenase (Isobutiryl-CoA) | 2 isobutyryl-CoA(4-) + O2 → 2 2-Methylprop-2-enoyl-CoA + 2 H2O | cytosol | 1.3.99.2 | g.231.peg.1515 | -
VALTA: Valine Transaminase | 2-Oxoglutarate + L-valine ⇌ 3-methyl-2-oxobutanoate + L-glutamate(1-) | cytosol | 2.6.1.42, 2.6.1.6 | 300267.13.peg.4691 | -
VPAMTr: Valine-pyruvate aminotransferase, reversible | pyruvate + L-valine ⇌ 3-methyl-2-oxobutanoate + L-alanine | cytosol | 2.6.1.66 | 300267.13.peg.4400 | -
ILETA: Isoleucine Transaminase | 2-Oxoglutarate + L-isoleucine ⇌ 3-methyl-2-oxopentanoate + L-glutamate(1-) | cytosol | 2.6.1.42 | 300267.13.peg.4691 | -
OIVD3: 2-oxoisovalerate dehydrogenase (acylating; 3-methyl-2-oxopentanoate) | 3-methyl-2-oxopentanoate + CoA + NAD+ → 2-methylbutanoyl-CoA(4-) + CO2 + NADH | cytosol | 1.2.1, 1.2.1.25 | - | -
ACOAD20: (S)-2-methylbutanoyl-CoA:oxygen 2,3-oxidoreductase | 2 2-methylbutanoyl-CoA(4-) + O2 → 2 2-methylcrotonoyl-CoA(4-) + 2 H2O | cytosol | 1.3.99.2 | g.231.peg.1515 | -
LEUTA: Leucine Transaminase | 2-Oxoglutarate + L-leucine ⇌ 4-methyl-2-oxopentanoate + L-glutamate(1-) | cytosol | 2.6.1.42, 2.6.1.6, 2.6.1.67 | 300267.13.peg.4691 | -
OIVD1r: 2-oxoisovalerate dehydrogenase (acylating; 4-methyl-2-oxopentaoate) | 4-methyl-2-oxopentanoate + CoA + NAD+ ⇌ CO2 + Isovaleryl-CoA + NADH | cytosol | 1.2.1, 1.2.1.25 | unknown gene | -
HIBD: 3 hydroxyisobutyrate dehydrogenase | 3-hydroxy-2-methylpropanoate + NAD+ → 2-methyl-3-oxopropanoate + H+ + NADH | cytosol | - | g.231.peg.4233 or g.231.peg.2265 | -
IPMDr: 3-isopropylmalate dehydrogenase (EC 1.1.1.85) | 3-Carboxy-2-hydroxy-4-methylpentanoate + NAD+ ⇌ 3-Carboxy-4-methyl-2-oxopentanoate + H+ + NADH | cytosol | - | 300267.13.peg.119 | -
OMCDC: 2-Oxo-4-methyl-3-carboxypentanoate decarboxylation | 3-Carboxy-4-methyl-2-oxopentanoate + H+ → 4-methyl-2-oxopentanoate + CO2 | cytosol | 1.1.1.85 | g.231.peg.557 | -
IPPMIa: 3-isopropylmalate dehydratase | 3-Carboxy-2-hydroxy-4-methylpentanoate ⇌ 2-Isopropylmaleate + H2O | cytosol | 4.2.1.33 | 300267.13.peg.117 or 300267.13.peg.118 | -
IPPMIb: 2-isopropylmalate hydratase | 2-Isopropylmaleate + H2O ⇌ 3-Carboxy-3-hydroxy-4-methylpentanoate | cytosol | 4.2.1.33 | g.231.peg.989 or g.231.peg.885 or (g.231.peg.885 and g.231.peg.989) | -
KARA1: ketol-acid reductoisomerase (2,3-dihydroxy-3-methylbutanoate) | (R)-2,3-Dihydroxy-3-methylbutanoate + NADP+ ⇌ (S)-2-Acetolactate + H+ + NADPH | cytosol | 1.1.1.383, 1.1.1.86 | 300267.13.peg.4687 | -
ACLS_b: 2-Acetolactate pyruvate-lyase (carboxylating) | (S)-2-Acetolactate + Thiamine diphosphate ⇌ Hydroxy ethyl Thiamin diphosphate + pyruvate | cytosol | 2.2.1.6 | 300267.13.peg.126 or 300267.13.peg.127 or 300267.13.peg.4692 or 300267.13.peg.4693 or 300267.13.peg.4884 or 300267.13.peg.4885 | -
ACHBPL: (S)-2-Aceto-2-hydroxybutanoate pyruvate-lyase (carboxylating) | 2-Oxobutanoate + Hydroxy ethyl Thiamin diphosphate ⇌ (S)-2-Aceto-2-hydroxybutanoate + Thiamine diphosphate | cytosol | - | 300267.13.peg.126 or 300267.13.peg.127 or 300267.13.peg.4692 or 300267.13.peg.4693 or 300267.13.peg.4884 or 300267.13.peg.4885 | -
2AHBUTI: (S)-2-Aceto-2-hydroxybutanoate isomerase | (S)-2-Aceto-2-hydroxybutanoate ⇌ (R)-3-Hydroxy-3-methyl-2-oxopentanoate | cytosol | - | g.231.peg.4161 or g.231.peg.4161 | -
23DHMPO: (R)-2,3-Dihydroxy-3-methylpentanoate:NADP+ oxidoreductase | (R)-2,3-Dihydroxy-3-methylpentanoate + NADP+ ⇌ (R)-3-Hydroxy-3-methyl-2-oxopentanoate + H+ + NADPH | cytosol | - | g.231.peg.4161 or g.231.peg.4161 | -
KARA2: ketol-acid reductoisomerase (2-Acetolactate) | (S)-2-Aceto-2-hydroxybutanoate + H+ + NADPH ⇌ (R)-2,3-Dihydroxy-3-methylpentanoate + NADP+ | cytosol | 1.1.1.86 | 300267.13.peg.4687 | -
DHAD2: Dihydroxy-acid dehydratase (2,3-dihydroxy-3-methylpentanoate) | (R)-2,3-Dihydroxy-3-methylpentanoate → 3-methyl-2-oxopentanoate + H2O | cytosol | 4.2.1.9 | 300267.13.peg.4690 | -
ACLS_a: pyruvatethiamin diphosphate acetaldehydetransferase | H+ + pyruvate + Thiamine diphosphate → CO2 + Hydroxy ethyl Thiamin diphosphate | cytosol | - | 300267.13.peg.126 or 300267.13.peg.127 or 300267.13.peg.4692 or 300267.13.peg.4693 or 300267.13.peg.4884 or 300267.13.peg.4885 | -
LPAMS: Lipoamide synthase | S-Acetyldihydrolipoamide + Thiamine diphosphate → Hydroxy ethyl Thiamin diphosphate + lipoamide | cytosol | - | g.231.peg.868 | -
ALACI: (S)-2-Acetolactate isomerase | (S)-2-Acetolactate ⇌ 2-Oxo-3-hydroxyisovalerate | cytosol | - | g.231.peg.4161 | -
KARA3: ketol-acid reductoisomerase (2,3-dihydroxy-3-methylbutanoate) | (R)-2,3-Dihydroxy-3-methylbutanoate + NADP+ ⇌ 2-Oxo-3-hydroxyisovalerate + H+ + NADPH | cytosol | - | 300267.13.peg.4687 | -
MACCOAT: 2-Methylacetyl-CoA thiolase | 2-methylacetoacetyl-CoA(4-) + CoA → Acetyl-CoA + Propanoyl-CoA | cytosol | 2.3.1.16, 2.3.1.9 | g.231.peg.4852 or g.231.peg.2679 | -
MMCD: Methylmalonyl Coenzyme A Decarboxylase | H+ + (S)-methylmalonyl-CoA(5-) → CO2 + Propanoyl-CoA | cytosol | 4.1.1.41, 4.1.1.9 | g.231.peg.3895 | -